Genome-scale model of Yarrowia lipolytica W29 (yhong075-sketch/iyali26_gem): Model specific
Organism: Yarrowia lipolytica
16 reactions.

- 5.6e-05 14-demethyllanosterol + 0.000125 ergosta-5,7,22,24(28)-tetraen-3beta-ol + 1.5e-05 zymosterol + 9.6e-05 episterol + 0.000114 fecosterol + 3.2e-05 lanosterol + 0.0056 ergosterol + 0.000417 complex sphingolipid + 0.001583 1-phosphatidyl-1D-myo-inositol + 0.000812 ergosterol ester + 0.000206 fatty acid + 0.00039 phosphatidyl-L-serine + 0.00288 phosphatidylcholine + 0.000697 phosphatidylethanolamine + 0.000781 triglyceride → lipid in the cytoplasm. lipid pseudoreaction, no gene assigned. Closed in the default model.
- 0.00180976 H2O + 8.179e-06 L-glutamate + 1.52593e-06 L-methionine + 1.55645e-06 AMP + 1.09562e-07 dAMP + 1.55645e-06 GMP + 1.52593e-06 CMP + 1.08952e-05 L-alanine + 8.179e-06 L-glutamine + 0.00180976 ATP + 2.04475e-06 UMP + 5.24921e-06 L-aspartate + 9.91857e-06 L-glycine + 7.14137e-07 trehalose + 4.15054e-06 L-arginine + 5.24921e-06 L-asparagine + 7.75174e-06 L-serine + 1.30925e-06 L-cysteine + 7.41604e-08 dCMP + 7.41604e-08 dGMP + 1.09562e-07 dTMP + 1.58392e-05 glycogen + 2.2889e-06 L-histidine + 5.24921e-06 L-isoleucine + 3.93691e-06 L-proline + 6.01218e-06 L-threonine + 8.54523e-07 L-tryptophan + 7.62967e-06 L-leucine + 7.29396e-06 L-lysine + 3.47913e-06 L-phenylalanine + 2.74668e-08 riboflavin + 6.10373e-07 sulphate + 2.94505e-06 L-tyrosine + 7.8433e-06 L-valine + 3.47913e-05 (1-3)-beta-D-glucan + 2.50558e-05 mannan + 3.05187e-05 lipid → 0.00179145 H+_p+1 + 0.00180976 phosphate + 0.00180976 ADP + 3.05187e-05 biomass in the cytoplasm. yeast 5 biomass pseudoreaction, no gene assigned. MetaNetX MNXR142693.
- 1.1348 (1-6)-beta-D-glucan [endosome] + 59.276 H2O [cytoplasm] + 0.046 AMP [cytoplasm] + 0.0036 dAMP [cytoplasm] + 0.046 GMP [cytoplasm] + 0.0447 CMP [cytoplasm] + 59.276 ATP [cytoplasm] + 0.0599 UMP [cytoplasm] + 0.4588 Ala-tRNA(Ala) [cytoplasm] + 0.0234 trehalose [cytoplasm] + 0.1607 Arg-tRNA(Arg) [cytoplasm] + 0.1017 Asn-tRNA(Asn) [cytoplasm] + 0.2975 Asp-tRNA(Asp) [cytoplasm] + 0.0066 Cys-tRNA(Cys) [cytoplasm] + 0.0024 dCMP [cytoplasm] + 0.0024 dGMP [cytoplasm] + 0.0036 dTMP [cytoplasm] + 0.5185 glycogen [cytoplasm] + 0.1054 Gln-tRNA(Gln) [cytoplasm] + 0.3018 Glu-tRNA(Glu) [cytoplasm] + 0.2904 Gly-tRNA(Gly) [cytoplasm] + 0.0663 His-tRNA(His) [cytoplasm] + 0.1927 Ile-tRNA(Ile) [cytoplasm] + 0.2964 Leu-tRNA(Leu) [cytoplasm] + 0.2862 Lys-tRNA(Lys) [cytoplasm] + 0.0507 Met-tRNA(Met) [cytoplasm] + 0.1339 Phe-tRNA(Phe) [cytoplasm] + 0.1647 Pro-tRNA(Pro) [cytoplasm] + 0.00099 riboflavin [cytoplasm] + 0.1854 Ser-tRNA(Ser) [cytoplasm] + 0.02 sulphate [cytoplasm] + 0.1914 Thr-tRNA(Thr) [cytoplasm] + 0.0284 Trp-tRNA(Trp) [cytoplasm] + 0.102 Tyr-tRNA(Tyr) [cytoplasm] + 0.2646 Val-tRNA(Val) [cytoplasm] + 1.1348 (1-3)-beta-D-glucan [cytoplasm] + 0.8079 mannan [cytoplasm] + lipid [cytoplasm] → 59.305 H+_p+1 [cytoplasm] + 58.7 phosphate [cytoplasm] + 59.276 ADP [cytoplasm] + 0.4588 tRNA(Ala) [cytoplasm] + 0.1607 tRNA(Arg) [cytoplasm] + 0.1017 tRNA(Asn) [cytoplasm] + 0.2975 tRNA(Asp) [cytoplasm] + 0.0066 tRNA(Cys) [cytoplasm] + 0.1054 tRNA(Gln) [cytoplasm] + 0.3018 tRNA(Glu) [cytoplasm] + 0.2904 tRNA(Gly) [cytoplasm] + 0.0663 tRNA(His) [cytoplasm] + 0.1927 tRNA(Ile) [cytoplasm] + 0.2964 tRNA(Leu) [cytoplasm] + 0.2862 tRNA(Lys) [cytoplasm] + 0.0507 tRNA(Met) [cytoplasm] + 0.1339 tRNA(Phe) [cytoplasm] + 0.1647 tRNA(Pro) [cytoplasm] + 0.1854 tRNA(Ser) [cytoplasm] + 0.1914 tRNA(Thr) [cytoplasm] + 0.0284 tRNA(Trp) [cytoplasm] + 0.102 tRNA(Tyr) [cytoplasm] + 0.2646 tRNA(Val) [cytoplasm] + biomass [cytoplasm]. yeast 6 biomass pseudoreaction, no gene assigned. Closed in the default model.
- 0.316 L-glutamate + 0.148 L-methionine + 0.388 L-alanine + 0.316 L-glutamine + 0.259 L-aspartate + 0.283 L-glycine + 0.229 L-arginine + 0.259 L-asparagine + 0.269 L-serine + 0.047 L-cysteine + 0.148 L-histidine + 0.21 L-isoleucine + 0.225 L-proline + 0.292 L-threonine + 0.047 L-tryptophan + 0.421 L-leucine + 0.334 L-lysine + 0.229 L-phenylalanine + 0.148 L-tyrosine + 0.292 L-valine → protein in the cytoplasm. Amino acid composition, no gene assigned. MetaNetX MNXR96301.
- 86.7881 H2O + 0.0757 AMP + 0.0383 dAMP + 0.093 GMP + 0.0578 CMP + 86.7881 ATP + 0.0623 UMP + 0.0032 trehalose + 0.4068 chitin + 0.0377 dCMP + 0.0377 dGMP + 0.0383 dTMP + 0.4415 (1-3)-beta-D-glucan + 0.1104 mannan + protein + lipids → 86.7881 H+_p+1 + 86.7881 phosphate + 86.7881 ADP + biomass in the cytoplasm. xBIOMASS, no gene assigned.
- ATP + H2O → phosphate + ADP in the cytoplasm. Non-growth associated maintenance (NGAM), no gene assigned.
- 0.472255 oleoyl-CoA + 0.002751 lauroyl-CoA + 0.001834 myristoyl-CoA + 0.17423 palmitoyl-CoA + 0.038514 stearoyl-CoA + 0.182483 linoleoyl-CoA + 0.078933 palmitoleoyl-CoA ⇌ 0.951 acyl-CoA in the endosomal membrane. Acyl-CoAs pool, no gene assigned.
- 0.002751 lauroyl-CoA + 0.001834 myristoyl-CoA + 0.17423 palmitoyl-CoA + 0.038514 stearoyl-CoA + 0.472255 oleoyl-CoA + 0.182483 linoleoyl-CoA + 0.078933 palmitoleoyl-CoA ⇌ 0.951 acyl-CoA in the lipid particle. Acyl-CoAs pool, no gene assigned.
- 0.472255 oleoyl-CoA + 0.002751 lauroyl-CoA + 0.001834 myristoyl-CoA + 0.17423 palmitoyl-CoA + 0.038514 stearoyl-CoA + 0.182483 linoleoyl-CoA + 0.078933 palmitoleoyl-CoA ⇌ 0.951 acyl-CoA in the mitochondrial membrane. Acyl-CoAs pool, no gene assigned.
- 0.003 laurate + 0.002 myristate + 0.19 palmitate + 0.042 stearate + 0.515 oleate + 0.199 linoleate ⇌ 0.951 fatty acid in the endosomal membrane. Fatty acids pool, no gene assigned.
- 0.515 oleate + 0.19 palmitate + 0.042 stearate + 0.003 laurate + 0.002 myristate + 0.199 linoleate ⇌ 0.951 fatty acid in the endosome. Fatty acids pool, no gene assigned.
- 0.003 laurate + 0.002 myristate + 0.19 palmitate + 0.042 stearate + 0.515 oleate + 0.199 linoleate ⇌ 0.951 fatty acid in the lipid particle. Fatty acids pool, no gene assigned.
- 21.176 ergosterol [cytoplasm] + 0.1 ergosteryl palmitoleate [lipid particle] + 0.305 ergosteryl oleate [lipid particle] + 1.967 phosphatidyl-L-serine [endosomal membrane] + 12.51 triglyceride [lipid particle] + 3.152 fatty acid [lipid particle] + 3.6 1-phosphatidyl-1D-myo-inositol [endosomal membrane] + 0.842 cardiolipin [mitochondrial membrane] + 10.101 phosphatidylethanolamine [lipid particle] + 14.24 phosphatidylcholine [lipid particle] + 3.399 phosphatidate [lipid particle] → 1000 lipids [cytoplasm]. Lipids pool, no gene assigned.
- 0.003 laurate + 0.002 myristate + 0.19 palmitate + 0.042 stearate + 0.515 oleate + 0.199 linoleate ⇌ 0.951 fatty acid in the mitochondria. Fatty acids pool, no gene assigned.
- 0.19 palmitate + 0.042 stearate + 0.003 laurate + 0.002 myristate + 0.515 oleate + 0.199 linoleate ⇌ 0.951 fatty acid in the mitochondrial membrane. Fatty acids pool, no gene assigned.
Boundary reactions, cytoplasm, leaves the system: biomass.